Organism: Homo sapiens
Category: Metabolic

Summary:
A triglyceride (TG, triacylglycerol, TAG, or triacylglyceride) is an ester derived from glycerol and three fatty acids. Triglycerides are the main constituents of body fat in humans and other animals, as well as vegetable fat. They are also present in the blood to enable the bidirectional transference of adipose fat and blood glucose from the liver, and are a major component of human skin oils. (Wikipedia) De novo biosynthesis of triglycerides is also known as the phosphatidic acid pathway, and it is mainly associated with the liver and adipose tissue. All membrane-localized enzymes are coloured dark green in the image. First, dihydroxyacetone phosphate (or glycerone phosphate) from glycolysis is used by the cytosolic enzyme glycerol-3-phosphate dehydrogenase [NAD(+)] to synthesize sn-glycerol 3-phosphate. Second, the mitochondrial outer membrane enzyme glycerol-3-phosphate acyltransferase esterifies an acyl-group to the sn-1 position of sn-glycerol 3-phosphate to form 1-acyl-sn-glycerol 3-phosphate (lysophosphatidic acid or LPA). The next three steps are localized to the endoplasmic reticulum membrane. The enzyme 1-acyl-sn-glycerol-3-phosphate acyltransferase converts LPA into phosphatidic acid (1,2-diacyl-sn-glycerol 3-phosphate) by esterifying an acyl-group to the sn-2 position of the glycerol backbone. Next, magnesium-dependent phosphatidate phosphatase catalyzes the conversion of phosphatidic acid into diacylglycerol. Last, the enzyme diacylglycerol O-acyltransferase synthesizes triacylglycerol from diacylglycerol and a fatty acyl-CoA.

Steps:
1. NADH + Dihydroxyacetone phosphate + Hydrogen Ion => NAD + Glycerol 3-phosphate; catalysed by Glycerol-3-phosphate dehydrogenase [NAD(+)], cytoplasmic (GPD1)
2. Heneicosanoyl-CoA + Glycerol 3-phosphate => Coenzyme A + LPA(21:0/0:0); catalysed by Glycerol-3-phosphate acyltransferase 1, mitochondrial (GPAM)
3. LPA(21:0/0:0) + Isononadecanoyl-CoA => Coenzyme A + PA(21:0/i-19:0); catalysed by 1-acyl-sn-glycerol-3-phosphate acyltransferase alpha (AGPAT1)
4. Water + PA(21:0/i-19:0) => DG(21:0/i-19:0/0:0) + Phosphate; catalysed by Phosphatidate phosphatase LPIN1 (LPIN1)
5. DG(21:0/i-19:0/0:0) + Lauroyl-CoA => Coenzyme A + TG(21:0/i-19:0/12:0); catalysed by Diacylglycerol O-acyltransferase 1 (DGAT1)

Linked pathways:
Glycolysis via Dihydroxyacetone phosphate

Proteins:
Glycerol-3-phosphate acyltransferase 1, mitochondrial (GPAM, Q9HCL2); Glycerol-3-phosphate dehydrogenase [NAD(+)], cytoplasmic (GPD1, P21695); 1-acyl-sn-glycerol-3-phosphate acyltransferase alpha (AGPAT1, Q99943); Diacylglycerol O-acyltransferase 1 (DGAT1, O75907); Phosphatidate phosphatase LPIN1 (LPIN1, Q14693)

Metabolites:
Coenzyme A; DG(21:0/i-19:0/0:0); Dihydroxyacetone phosphate; Glycerol 3-phosphate; Heneicosanoyl-CoA; Hydrogen Ion; Isononadecanoyl-CoA; LPA(21:0/0:0); Lauroyl-CoA; NAD; NADH; PA(21:0/i-19:0); Phosphate; TG(21:0/i-19:0/12:0); Water

References:
PMID 18238778, PMID 21873652, PMID 16214399, PMID 8944226, PMID 24549054, PMID 7772607, PMID 14702039, PMID 17974005

Pathway: De Novo Triacylglycerol Biosynthesis TG(21:0/i-19:0/12:0) (SMP0035867, PW036769)